Phenylalanine, tyrosine and tryptophan biosynthesis - Streptomyces malaysiensis subsp. malaysiensis CGMCC0516
KEGG pathway sauo00400
Organism: Streptomyces malaysiensis subsp. malaysiensis CGMCC0516 (Prokaryotes > Bacteria > Actinomycetota > Streptomyces)
Projected from a reference pathway through KEGG orthologs, so not all of it need apply to this organism.
Class: Metabolism > Amino acid metabolism

[Shikimate pathway, phosphoenolpyruvate + erythrose-4P => chorismate (module M00022, partly present)]
(1) Phosphoenolpyruvate + D-Erythrose 4-phosphate => 2-Dehydro-3-deoxy-D-arabino-heptonate 7-phosphate. Phosphoenolpyruvate + D-Erythrose 4-phosphate + H2O <=> 2-Dehydro-3-deoxy-D-arabino-heptonate 7-phosphate + Orthophosphate (R01826, EC 2.5.1.54). Catalysed by 3-deoxy-7-phosphoheptulonate synthase: BV401_10200, BV401_11545, BV401_13730.
(2) 2-Dehydro-3-deoxy-D-arabino-heptonate 7-phosphate => 3-Dehydroquinate. 2-Dehydro-3-deoxy-D-arabino-heptonate 7-phosphate <=> 3-Dehydroquinate + Orthophosphate (R03083, EC 4.2.3.4). Catalysed by 3-dehydroquinate synthase: BV401_36550.
(3) 3-Dehydroquinate <=> 3-Dehydroshikimate. 3-Dehydroquinate <=> 3-Dehydroshikimate + H2O (R03084, EC 4.2.1.10). Catalysed by 3-dehydroquinate dehydratase II: BV401_39525.
(4) 3-Dehydroshikimate <=> Shikimate. Reaction R02413. No gene is listed for this step.
(5) Shikimate => Shikimate 3-phosphate. ATP + Shikimate <=> ADP + Shikimate 3-phosphate (R02412, EC 2.7.1.71). Catalysed by shikimate kinase: BV401_36545.
(6) Shikimate 3-phosphate <=> 5-O-(1-Carboxyvinyl)-3-phosphoshikimate. Phosphoenolpyruvate + Shikimate 3-phosphate <=> Orthophosphate + 5-O-(1-Carboxyvinyl)-3-phosphoshikimate (R03460, EC 2.5.1.19). Catalysed by 3-phosphoshikimate 1-carboxyvinyltransferase: BV401_01970, BV401_29660.
(7) 5-O-(1-Carboxyvinyl)-3-phosphoshikimate => Chorismate. 5-O-(1-Carboxyvinyl)-3-phosphoshikimate <=> Chorismate + Orthophosphate (R01714, EC 4.2.3.5). Catalysed by chorismate synthase: BV401_36540.

[Tryptophan biosynthesis, chorismate => tryptophan (module M00023, partly present)]
(1) Chorismate => Anthranilate. Chorismate + Ammonia <=> Anthranilate + Pyruvate + H2O (R00985, EC 4.1.3.27). Catalysed by anthranilate synthase component I: BV401_13320. Alternatively: Chorismate + L-Glutamine <=> Anthranilate + Pyruvate + L-Glutamate (R00986, EC 4.1.3.27). Catalysed by anthranilate synthase component I: BV401_13320.
(2) Anthranilate <=> N-(5-Phospho-D-ribosyl)anthranilate. N-(5-Phospho-D-ribosyl)anthranilate + Diphosphate <=> Anthranilate + 5-Phospho-alpha-D-ribose 1-diphosphate (R01073, EC 2.4.2.18). Catalysed by anthranilate phosphoribosyltransferase: BV401_13850.
(3) N-(5-Phospho-D-ribosyl)anthranilate <=> 1-(2-Carboxyphenylamino)-1-deoxy-D-ribulose 5-phosphate (R03509, EC 5.3.1.24). Catalysed by phosphoribosyl isomerase A: BV401_13390.
(4) 1-(2-Carboxyphenylamino)-1-deoxy-D-ribulose 5-phosphate <=> Indoleglycerol phosphate. 1-(2-Carboxyphenylamino)-1-deoxy-D-ribulose 5-phosphate <=> Indoleglycerol phosphate + CO2 + H2O (R03508, EC 4.1.1.48). Catalysed by indole-3-glycerol phosphate synthase: BV401_13300.
(5) Indoleglycerol phosphate <=> L-Tryptophan. L-Serine + Indoleglycerol phosphate <=> L-Tryptophan + D-Glyceraldehyde 3-phosphate + H2O (R02722, EC 4.2.1.20). Catalysed by tryptophan synthase alpha chain: BV401_13290; tryptophan synthase beta chain: BV401_13295.

[Phenylalanine biosynthesis, chorismate => phenylpyruvate => phenylalanine (module M00024, partly present)]
(1) Chorismate <=> Prephenate (R01715, EC 5.4.99.5). Catalysed by chorismate mutase: BV401_13220; chorismate mutase: BV401_07475, BV401_20340; chorismate mutase: BV401_12040.
(2) Prephenate => Phenylpyruvate. Prephenate <=> Phenylpyruvate + H2O + CO2 (R01373, EC 4.2.1.51, 4.2.1.91). Catalysed by cyclohexadienyl dehydratase: BV401_34020; prephenate dehydratase: BV401_22690.
(3) Phenylpyruvate <=> L-Phenylalanine. L-Phenylalanine + 2-Oxoglutarate <=> Phenylpyruvate + L-Glutamate (R00694, EC 2.6.1.1, 2.6.1.9). Catalysed by aspartate aminotransferase: BV401_01995, BV401_25950, BV401_34450; histidinol-phosphate aminotransferase: BV401_01175, BV401_03755, BV401_04860, BV401_12560, BV401_13405, BV401_22805.

[Tyrosine biosynthesis, chorismate => HPP => tyrosine (module M00025, partly present)]
(1) Chorismate <=> Prephenate. Reaction R01715 (BV401_13220, BV401_07475, BV401_20340, BV401_12040), as in step 1 of module M00024.
(2) Prephenate <=> 3-(4-Hydroxyphenyl)pyruvate. Prephenate + NAD+ <=> 3-(4-Hydroxyphenyl)pyruvate + CO2 + NADH + H+ (R01728, EC 1.3.1.12). Catalysed by prephenate dehydrogenase: BV401_12035.
(3) 3-(4-Hydroxyphenyl)pyruvate <=> L-Tyrosine. L-Tyrosine + 2-Oxoglutarate <=> 3-(4-Hydroxyphenyl)pyruvate + L-Glutamate (R00734, EC 2.6.1.1, 2.6.1.9). Catalysed by aspartate aminotransferase: BV401_01995, BV401_25950, BV401_34450; histidinol-phosphate aminotransferase: BV401_01175, BV401_03755, BV401_04860, BV401_12560, BV401_13405, BV401_22805.

[Further reactions]
* L-Arogenate => L-Phenylalanine. L-Arogenate <=> L-Phenylalanine + H2O + CO2 (R00691, EC 4.2.1.51, 4.2.1.91). Catalysed by cyclohexadienyl dehydratase: BV401_34020; prephenate dehydratase: BV401_22690.
* 3-Dehydroshikimate => 3,4-Dihydroxybenzoate. 3-Dehydroshikimate <=> 3,4-Dihydroxybenzoate + H2O (R01627, EC 4.2.1.118). Catalysed by 3-dehydroshikimate dehydratase: BV401_28270.
* Shikimate <=> 3-Dehydroshikimate. Shikimate + NAD+ <=> 3-Dehydroshikimate + NADH + H+ (R06847, EC 1.1.1.24). Catalysed by quinate/shikimate dehydrogenase (NAD+): BV401_28275.
* Chorismate => 3-Hydroxybenzoate. Chorismate <=> 3-Hydroxybenzoate + Pyruvate (R10597, EC 4.1.3.45). Catalysed by chorismate lyase / 3-hydroxybenzoate synthase: BV401_10165.
* Indoleglycerol phosphate <=> Indole. Indoleglycerol phosphate <=> Indole + D-Glyceraldehyde 3-phosphate (R02340, EC 4.2.1.20). Catalysed by tryptophan synthase alpha chain: BV401_13290; tryptophan synthase beta chain: BV401_13295.
* Indole => L-Tryptophan. L-Serine + Indole <=> L-Tryptophan + H2O (R00674, EC 4.2.1.20). Catalysed by tryptophan synthase alpha chain: BV401_13290; tryptophan synthase beta chain: BV401_13295.
* Quinate <=> 3-Dehydroquinate. Quinate + NAD+ <=> 3-Dehydroquinate + NADH + H+ (R01872, EC 1.1.1.24). Catalysed by quinate/shikimate dehydrogenase (NAD+): BV401_28275.

[Compounds on the reference map, across all species]
Phosphoenolpyruvate; L-Tryptophan; L-Phenylalanine; L-Tyrosine; Anthranilate; 5-Phospho-alpha-D-ribose 1-diphosphate; Phenylpyruvate; 3,4-Dihydroxybenzoate; Chorismate; Prephenate; D-Erythrose 4-phosphate; Quinate; D-Fructose 1,6-bisphosphate; L-Aspartate 4-semialdehyde; Indole; Shikimate; 3-Hydroxybenzoate; L-Arogenate; 3-Dehydroquinate; D-Fructose 1-phosphate; 3-(4-Hydroxyphenyl)pyruvate; 5-O-(1-Carboxyvinyl)-3-phosphoshikimate; 1-(2-Carboxyphenylamino)-1-deoxy-D-ribulose 5-phosphate; 3-Dehydroshikimate; Shikimate 3-phosphate; Indoleglycerol phosphate; N-(5-Phospho-D-ribosyl)anthranilate; 2-Dehydro-3-deoxy-D-arabino-heptonate 7-phosphate; 6-Deoxy-5-ketofructose 1-phosphate; 2-Amino-3,7-dideoxy-D-threo-hept-6-ulosonic acid; L-Homophenylalanine; 2-Oxo-4-phenylbutyric acid; 2-Benzylmalic acid; 3-Benzylmalic acid; (4R,5R)-4,5-Dihydroxycyclohexa-1(6),2-diene-1-carboxylate

[Related pathways]
* Glycolysis / Gluconeogenesis; Pentose phosphate pathway; Ubiquinone and other terpenoid-quinone biosynthesis; Tyrosine metabolism; Phenylalanine metabolism; Benzoate degradation; Tryptophan metabolism; Carbon fixation by Calvin cycle; Folate biosynthesis; Biosynthesis of siderophore group nonribosomal peptides; Biosynthesis of enediyne antibiotics
